One subsystem of YT_bin_42_pep (JianfengLiu1/Biohydrogen_GEMs_iMeta), a genome-scale metabolic model of an organism or community that the file does not name: 7 reactions and 3 genes.
The model file names no subsystems; reactions are grouped by the subsystem or pathway that their identifiers have in BiGG, VMH, KEGG or MetaCyc, so a group may be only a fragment of its pathway.

reaction | equation | compartment | EC | gene rule | PMID
Hydroxymethylglutaryl CoA reductase | CoA + R Mevalonate + 2 NADP+ <=> 2 H+ + Hydroxymethylglutaryl CoA + 2 NADPH | cytosol | 1.1.1.34 | YT_bin_42_GM001159 | -
Mevalonate kinase  atp | ATP + R Mevalonate => R 5 Phosphomevalonate + ADP + H+ | cytosol | 2.7.1.36 | YT_bin_42_GM001210 | -
Phosphomevalonate kinase | R 5 Phosphomevalonate + ATP => R 5 Diphosphomevalonate + ADP | cytosol | 2.7.4.2 | - | -
Diphosphomevalonate decarboxylase | R 5 Diphosphomevalonate + ATP => ADP + CO2 + Isopentenyl diphosphate + Phosphate | cytosol | 4.1.1.33 | YT_bin_42_GM001594 | -
Mevalonate kinase  ctp | CTP + R Mevalonate => R 5 Phosphomevalonate + CDP + H+ | cytosol | 2.7.1.36 | YT_bin_42_GM001210 | -
Mevalonate kinase  gtp | GTP + R Mevalonate => R 5 Phosphomevalonate + GDP + H+ | cytosol | 2.7.1.36 | YT_bin_42_GM001210 | -
Mevalonate kinase  utp | R Mevalonate + UTP => R 5 Phosphomevalonate + H+ + UDP | cytosol | 2.7.1.36 | YT_bin_42_GM001210 | -

Genes: YT_bin_42_GM001594, YT_bin_42_GM001159, YT_bin_42_GM001210

Subsystem: Sterol Biosynthesis